One subsystem of Path2Models BMID000000140812, a genome-scale metabolic model of Tsukamurella paurometabola (strain ATCC 8368 / DSM 20162 / JCM 10117 / NBRC 16120 / NCTC 13040): 10 reactions and 12 genes.
The model assigns no subsystems; reactions are grouped by the KEGG pathway of their KEGG reaction, so a group may be only a fragment of its pathway. Arrows are two-way because the pipeline did not curate directions.

- H(+) + AMP + Holo-[carboxylase] ⇌ biotinyl-5'-AMP + Apo-[carboxylase] in the intracellular. Biotinyl-5'-AMP:apo-[carboxylase] ligase (AMP-forming) (EC 6.3.4.10, 6.3.4.11, 6.3.4.15, 6.3.4.9), encoded by Tpau_1044. KEGG R05145.
- H(+) + ATP + biotin ⇌ diphosphate(3-) + biotinyl-5'-AMP in the intracellular. biotin:CoA ligase (AMP-forming) (EC 6.2.1.11, 6.3.4.10, 6.3.4.11, 6.3.4.15, 6.3.4.9), encoded by Tpau_1044. KEGG R01074.
- diphosphate(3-) + AMP + pimeloyl-CoA(5-) ⇌ CoA + pimelate(2-) + ATP in the intracellular. 6-Carboxyhyxanoate:CoA ligase (AMP-forming) (EC 6.2.1.14), encoded by MetaCyc_GI2W_2019_MONOMER. KEGG R03209.
- 2 H(+) + dethiobiotin(1-) + 2 S-adenosyl-L-methionine + 2 e(-) + a sulfur acceptor ⇌ biotin + 2 5'-deoxyadenosine + 2 L-methionine zwitterion in the intracellular. dethiobiotin:sulfur sulfurtransferase (EC 2.8.1.6), encoded by Tpau_2002. KEGG R01078.
- 3 H(+) + dethiobiotin(1-) + ADP + phosphate ⇌ 7,8-diaminononanoate cation + CO(2) + ATP in the intracellular. 7,8-Diaminononanoate:carbon-dioxide cyclo-ligase (EC 6.3.3.3), encoded by Tpau_2000 or MetaCyc_GI2W_2020_MONOMER. KEGG R03182.
- H(+) + L-alanine zwitterion + pimeloyl-CoA(5-) ⇌ 8-amino-7-oxononanoic acid zwitterion + CoA + CO(2) in the intracellular. 6-Carboxyhexanoyl-CoA:L-alanine C-carboxyhexanoyltransferase (decarboxylating) (EC 2.3.1.47), encoded by Tpau_1999 or MetaCyc_GI2W_2019_MONOMER. KEGG R03210.
- 8-amino-7-oxononanoic acid zwitterion + S-adenosyl-L-methionine ⇌ 7,8-diaminononanoate cation + S-adenosyl-4-methylthio-2-oxobutanoate in the intracellular. S-Adenosyl-L-methionine:8-amino-7-oxononanoate aminotransferase (EC 2.6.1.62), encoded by Tpau_1998 or MetaCyc_GI2W_2018_MONOMER. KEGG R03231.
- 8-amino-7-oxononanoic acid zwitterion + CO(2) + holo-[acyl-carrier protein] ⇌ Pimelyl-[acyl-carrier protein] + L-alanine zwitterion in the intracellular. RXN-11484.c (EC 2.3.1.47), encoded by Tpau_1999. KEGG R10124.
- H(+) + NADPH + 3-Ketoglutaryl-[acp] methyl ester ⇌ NADP(+) + 3-Hydroxyglutaryl-[acp] methyl ester in the intracellular. 3-hydroxyglutaryl-[acp]-methyl-ester:NADP+ oxidoreductase (EC 1.1.1.100), encoded by Tpau_0427 or Tpau_1857 or Tpau_3805 or Tpau_3834. KEGG R10116.
- H(+) + NADPH + 3-Ketopimeloyl-[acp] methyl ester ⇌ NADP(+) + 3-Hydroxypimeloyl-[acp] methyl ester in the intracellular. 3-hydroxypimeloyl-[acp]-methyl-ester:NADP+ oxidoreductase (EC 1.1.1.100), encoded by Tpau_0427 or Tpau_1857 or Tpau_3805 or Tpau_3834. KEGG R10120.

Subsystem: Biotin metabolism